Glycolysis / Gluconeogenesis in Limosilactobacillus mucosae
Subsystem of Lactobacillus mucosae strain WCC8 (Tjmoutinho/Lactobacillus), a genome-scale metabolic model of Limosilactobacillus mucosae. It holds 19 reactions and 30 genes.
The model file names no subsystems; reactions are grouped by the subsystem or pathway that their identifiers have in BiGG, VMH, KEGG or MetaCyc, so a group may be only a fragment of its pathway.

1. ATP:oxaloacetate carboxy-lyase (transphosphorylating;phosphoenolpyruvate-forming), EC 4.1.1.49
   ATP + Oxaloacetate → ADP + CO2 + Phosphoenolpyruvate  (cytosol)
   Genes: 97478_._20_._peg_._1615

2. ITP:oxaloacetate carboxy-lyase (adding ITP; phosphoenolpyruvate-forming), EC 4.1.1.32
   Oxaloacetate + ITP ⇌ CO2 + Phosphoenolpyruvate + IDP  (cytosol)
   Genes: 97478_._20_._peg_._1653

3. ATP:pyruvate 2-O-phosphotransferase, EC 2.7.1.40
   ATP + Pyruvate ⇌ ADP + Phosphoenolpyruvate + H+  (cytosol)
   Genes: 97478_._20_._peg_._817

4. 2-phospho-D-glycerate hydro-lyase (phosphoenolpyruvate-forming), EC 4.2.1.11
   2-Phospho-D-glycerate ⇌ H2O + Phosphoenolpyruvate  (cytosol)
   Genes: 97478_._20_._peg_._536

5. D-Glyceraldehyde-3-phosphate:NAD+ oxidoreductase(phosphorylating), EC 1.2.1.12, 1.2.1.59
   NAD + Phosphate + Glyceraldehyde3-phosphate ⇌ NADH + H+ + 1,3-Bisphospho-D-glycerate  (cytosol)
   Genes: 97478_._20_._peg_._533

6. ATP:3-phospho-D-glycerate 1-phosphotransferase, EC 2.7.2.3
   ATP + 3-Phosphoglycerate ⇌ ADP + 1,3-Bisphospho-D-glycerate  (cytosol)
   Genes: 97478_._20_._peg_._534

7. GTP:oxaloacetate carboxy-lyase (adding GTP;phosphoenolpyruvate-forming), EC 4.1.1.32
   Oxaloacetate + GTP → CO2 + GDP + Phosphoenolpyruvate  (cytosol)
   Genes: 97478_._20_._peg_._1653

8. (S)-Lactate:NAD+ oxidoreductase, EC 1.1.1.27
   NAD + L-Lactate ⇌ NADH + Pyruvate + H+  (cytosol)
   Genes: (97478_._20_._peg_._1084 or 97478_._20_._peg_._1451 or 97478_._20_._peg_._1520 or 97478_._20_._peg_._514 or 97478_._20_._peg_._773) or (97478_._20_._peg_._1084 or 97478_._20_._peg_._1451 or 97478_._20_._peg_._1520 or 97478_._20_._peg_._514 or 97478_._20_._peg_._773)

9. pyruvate:thiamin diphosphate acetaldehydetransferase (decarboxylating), EC 1.2.4.1, 2.2.1.6, 4.1.1.1
   Pyruvate + TPP + H+ → CO2 + 2-Hydroxyethyl-ThPP  (cytosol)
   Genes: 97478_._20_._peg_._1085 and 97478_._20_._peg_._1086

10. 2-(alpha-Hydroxyethyl)thiamine diphosphate:lipoamide, EC 1.2.4.1
   Lipoamide + 2-Hydroxyethyl-ThPP ⇌ TPP + S-Acetyldihydrolipoamide  (cytosol)
   Genes: 97478_._20_._peg_._1085 and 97478_._20_._peg_._1086

11. acetyl-CoA:enzyme N6-(dihydrolipoyl)lysine S-acetyltransferase, EC 2.3.1.12
   Acetyl-CoA + Dihydrolipoamide ⇌ CoA + S-Acetyldihydrolipoamide  (cytosol)
   Genes: 97478_._20_._peg_._1087

12. D-glyceraldehyde-3-phosphate aldose-ketose-isomerase, EC 5.3.1.1
   Glyceraldehyde3-phosphate ⇌ Glycerone-phosphate  (cytosol)
   Genes: 97478_._20_._peg_._535

13. 2-Phospho-D-glycerate 2,3-phosphomutase, EC 5.4.2.1, 5.4.2.11, 5.4.2.12
   2-Phospho-D-glycerate ⇌ 3-Phosphoglycerate  (cytosol)
   Genes: 97478_._20_._peg_._1785 or 97478_._20_._peg_._424

14. Ethanol:NAD+ oxidoreductase, EC 1.1.1.1, 1.1.1.71
   NAD + Ethanol ⇌ NADH + H+ + Acetaldehyde  (cytosol)
   Genes: (97478_._20_._peg_._1158 or 97478_._20_._peg_._1515 or 97478_._20_._peg_._347 or 97478_._20_._peg_._449 or 97478_._20_._peg_._844) or (97478_._20_._peg_._1158 or 97478_._20_._peg_._1515 or 97478_._20_._peg_._347 or 97478_._20_._peg_._449 or 97478_._20_._peg_._844)

15. alpha-D-Glucose 1-phosphate 1,6-phosphomutase, EC 5.4.2.2, 5.4.2.5
   Glucose-1-phosphate ⇌ D-glucose-6-phosphate  (cytosol)
   Genes: 97478_._20_._peg_._516 or 97478_._20_._peg_._610

16. alpha-D-Glucose 6-phosphate ketol-isomerase, EC 5.1.3.15, 5.3.1.9
   D-glucose-6-phosphate ⇌ beta-D-Glucose 6-phosphate  (cytosol)
   Genes: 97478_._20_._peg_._1248 or 97478_._20_._peg_._1818 or 97478_._20_._peg_._66 or 97478_._20_._peg_._913

17. beta-D-Glucose 6-phosphate ketol-isomerase, EC 5.3.1.9
   beta-D-Glucose 6-phosphate ⇌ D-fructose-6-phosphate  (cytosol)
   Genes: 97478_._20_._peg_._1248 or 97478_._20_._peg_._1818 or 97478_._20_._peg_._66 or 97478_._20_._peg_._913

18. ATP:beta-D-glucose 6-phosphotransferase, EC 2.7.1.1, 2.7.1.2
   ATP + beta-D-Glucose ⇌ ADP + H+ + beta-D-Glucose 6-phosphate  (cytosol)
   Genes: 97478_._20_._peg_._1700

19. D-glucose 1-epimerase, EC 5.1.3.3
   D-Glucose ⇌ beta-D-Glucose  (cytosol)
   Genes: 97478_._20_._peg_._1474

Genes: 97478_._20_._peg_._1615, 97478_._20_._peg_._1085, 97478_._20_._peg_._1086, 97478_._20_._peg_._1653, 97478_._20_._peg_._817, 97478_._20_._peg_._533, 97478_._20_._peg_._1248, 97478_._20_._peg_._1818, 97478_._20_._peg_._66, 97478_._20_._peg_._913, 97478_._20_._peg_._1084, 97478_._20_._peg_._1451, 97478_._20_._peg_._1520, 97478_._20_._peg_._514, 97478_._20_._peg_._773, 97478_._20_._peg_._535, 97478_._20_._peg_._1087, 97478_._20_._peg_._1700, 97478_._20_._peg_._534, 97478_._20_._peg_._1785, 97478_._20_._peg_._424, 97478_._20_._peg_._1158, 97478_._20_._peg_._1515, 97478_._20_._peg_._347, 97478_._20_._peg_._449, 97478_._20_._peg_._844, 97478_._20_._peg_._536, 97478_._20_._peg_._516, 97478_._20_._peg_._610, 97478_._20_._peg_._1474